AGORA 1.03 Clostridium botulinum E1 str. 'BoNT E Beluga': Inositol phosphate metabolism
Organism: Clostridium botulinum E1 str. 'BoNT E Beluga'
7 reactions and 7 genes.

- myo-inositol + NAD+ -> 2-Inosose + H+ + NADH in the cytosol. inositol 2 dehydrogenase (EC 1.1.1.18), encoded by g.2143.peg.2835 or g.2143.peg.2752.
- 2-Inosose -> D-2,3-Diketo 4-deoxy-epi-inositol + H2O in the cytosol. 2-Inosose dehydratase (EC 4.2.1.44), encoded by g.2143.peg.1098.
- D-2,3-Diketo 4-deoxy-epi-inositol + H2O -> 2-deoxy-5-keto-D-gluconic acid + H+ in the cytosol. D-2,3-Diketo 4-deoxy-epi-inositol dehydratase (EC 3.7.1), encoded by g.2143.peg.1560.
- 5-Deoxy glucuronic acid <-> 2-deoxy-5-keto-D-gluconic acid in the cytosol. 5-deoxy-glucuronate isomerase (EC 5.3.1.-), encoded by g.2143.peg.1939.
- ATP + 2-deoxy-5-keto-D-gluconic acid -> ADP + 6-phosphonato-5-dehydro-2-deoxy-D-gluconate(3-) + H+ in the cytosol. 2-Deoxy-5-Keto-D-gluconate kinase (EC 2.7.1.92), encoded by (g.2143.peg.1939) and (g.2143.peg.1046).
- 6-phosphonato-5-dehydro-2-deoxy-D-gluconate(3-) -> Dihydroxyacetone phosphate + 3-oxopropanoate in the cytosol. 2-Deoxy-5-keto-D-gluconate 6-phosphate aldolase (EC 4.1.2.29), encoded by g.2143.peg.1404.
- D-2,3-Diketo 4-deoxy-epi-inositol + H2O -> 5-Deoxy glucuronic acid + H+ in the cytosol. D-2,3-Dikety 4-deoxy-epi-inisitol dehydratase, encoded by g.2143.peg.1560.